AGORA2 Campylobacter coli 80352: Fatty acid oxidation
Organism: Campylobacter coli 80352
3 reactions and 6 genes.

reaction | equation | compartment | EC | gene rule | PMID
ACOATA: Acetyl Coenzyme A Acp Transacylase | acyl carrier protein + Acetyl-CoA <-> Acetyl-ACP + CoA | cytosol | 2.3.1.38 | (CCO14_RS04855 or CCO14_RS06400) and CCO14_RS04945 | -
HACLCOAOR: (3S)-3-Hydroxyacyl-CoA:NAD+ oxidoreductase | (S)-3-Hydroxyacyl-CoA + NAD+ <-> 3-Oxoacyl-CoA + H+ + NADH | cytosol | - | WP_002792712.1 | -
PCOAAT: Palmitoyl-CoA:retinol O-acyltransferase | O2 + Palmitoyl-CoA (n-C16:0CoA) + All-trans-Retinol -> Retinyl Palmitate + CoA + H2O | cytosol | - | CCO14_RS02145 or WP_002776447.1 | -

Genes: CCO14_RS04855, CCO14_RS06400, CCO14_RS04945, WP_002792712.1, CCO14_RS02145, WP_002776447.1